One subsystem of Borkfalkia_sp904373255_corn_gapFilled_adapted (ParkinsonLab/Chicken_microbiome), a genome-scale metabolic model of an organism or community that the file does not name: 8 reactions and 2 genes.

1. 3alpha-Hydroxy-5beta-cholanate:NAD+ oxidoreductase, EC 1.1.1.52
   NAD + Lithocholate <=> H+ + NADH + 3-Oxo-5beta-cholanate  (cytosol)
   Genes: k141_255_20010_18499

2. 3beta-hydroxycholanate 3-dehydrogenase (NAD+) forming isoLCA, EC 1.1.1.391
   NAD + Isolithocholate <=> H+ + NADH + 3-Oxo-5beta-cholanate  (cytosol)
   Genes: k141_207_5932_6711

3. 3,7,12-trioxo-5beta-cholanate dehydrogenase, EC 1.1.1.52
   NAD + Cholate <=> H+ + NADH + (5beta,7alpha,12alpha)-7,12-dihydroxy-3-oxocholan-24-oate  (cytosol)
   Genes: k141_255_20010_18499

4. 3beta-hydroxysteroid dehydrogenase, EC 1.1.1.391
   H+ + NADH + (5beta,7alpha,12alpha)-7,12-dihydroxy-3-oxocholan-24-oate <=> NAD + (3beta,5beta,7alpha,12alpha)-3,7,12-trihydroxycholan-24-oate  (cytosol)
   Genes: k141_207_5932_6711

5. 3beta-hydroxycholanate 3-dehydrogenase (NAD+) forming isoDCA, EC 1.1.1.391
   NAD + 3beta,12alpha-dihydroxy-5beta-cholan-24-oate <=> H+ + NADH + (5beta,12alpha)-12-hydroxy-3-oxocholan-24-oate  (cytosol)
   Genes: k141_207_5932_6711

6. 3alpha-hydroxycholanate dehydrogenase (NAD+) utilizing DCA, EC 1.1.1.52
   NAD + Deoxycholate <=> H+ + NADH + (5beta,12alpha)-12-hydroxy-3-oxocholan-24-oate  (cytosol)
   Genes: k141_255_20010_18499

7. 3-alpha hydroxysteroid dehydrogenase, NAD+ dependent, EC 1.1.1.52
   NAD [cytosol] + Cholate [extracellular space] <=> H+ [cytosol] + NADH [cytosol] + (5beta,7alpha,12alpha)-7,12-dihydroxy-3-oxocholan-24-oate [extracellular space]
   Genes: k141_255_20010_18499

8. 3-beta hydroxysteroid dehydrogenase, NAD+ dependent, EC 1.1.1.391
   H+ [cytosol] + NADH [cytosol] + (5beta,7alpha,12alpha)-7,12-dihydroxy-3-oxocholan-24-oate [extracellular space] <=> NAD [cytosol] + (3beta,5beta,7alpha,12alpha)-3,7,12-trihydroxycholan-24-oate [extracellular space]
   Genes: k141_207_5932_6711

Genes: k141_255_20010_18499, k141_207_5932_6711

Subsystem: bile acids 3-O-epimerization